Path2Models BMID000000140716: Tropane, piperidine and pyridine alkaloid biosynthesis
Organism: Synechocystis sp. PCC 6803 substr. PCC-N
3 reactions and 7 genes.
The model assigns no subsystems; reactions are grouped by the KEGG pathway of their KEGG reaction, so a group may be only a fragment of its pathway. Arrows are two-way because the pipeline did not curate directions.

1. L-Phenylalanine:2-oxoglutarate aminotransferase (MNXR32168_i), EC 2.6.1.1, 2.6.1.24, 2.6.1.42, 2.6.1.5, 2.6.1.57, 2.6.1.58, 2.6.1.60, 2.6.1.7, 2.6.1.9
   2-oxoglutarate + L-phenylalanine <-> keto-phenylpyruvate + L-glutamate  (intracellular)
   Genes: SYNPCCN_1284 or SYNPCCN_2295 or MetaCyc_GJOT_303_MONOMER or MetaCyc_GJOT_2279_MONOMER or MetaCyc_GJOT_2337_MONOMER or MetaCyc_GJOT_2879_MONOMER

2. L-phenylalanine:pyruvate aminotransferase (MNXR8072_i), EC 2.6.1.58
   pyruvate + L-phenylalanine <-> keto-phenylpyruvate + L-alanine zwitterion  (intracellular)
   Genes: SYNPCCN_1284 or SYNPCCN_2295

3. L-lysine carboxy-lyase (cadaverine-forming) (MNXR3346_i), EC 4.1.1.18
   H(+) + L-lysinium(1+) <-> CO(2) + cadaverine  (intracellular)
   Genes: MetaCyc_GJOT_214_MONOMER